beta-Alanine metabolism in Oligotropha carboxidovorans (strain ATCC 49405 / DSM 1227 / OM5)
Subsystem of Path2Models BMID000000140297, a genome-scale metabolic model of Oligotropha carboxidovorans (strain ATCC 49405 / DSM 1227 / OM5). It holds 11 reactions and 15 genes.
The model assigns no subsystems; reactions are grouped by the KEGG pathway of their KEGG reaction, so a group may be only a fragment of its pathway. Arrows are two-way because the pipeline did not curate directions.

1. S-adenosylmethioninamine:spermidine 3-aminopropyltransferase (MNXR4895_i), EC 2.5.1.16, 2.5.1.22
   H(+) + 5'-S-methyl-5'-thioadenosine + spermine(4+) ⇌ spermidine(3+) + S-adenosylmethioninaminium  (intracellular)
   Genes: OCAR_6021 or MetaCyc_GJPZ_2005_MONOMER

2. 3-Hydroxypropionyl-CoA hydro-lyase (MNXR4458_i), EC 4.2.1.116, 4.2.1.17
   H2O + acryloyl-CoA(4-) ⇌ 3-hydroxypropanoyl-CoA(4-)  (intracellular)
   Genes: OCAR_5223

3. malonyl-CoA carboxy-lyase (acetyl-CoA-forming) (MNXR3439_i), EC 4.1.1.9
   H(+) + malonyl-CoA(5-) ⇌ CO(2) + acetyl-CoA(4-)  (intracellular)
   Genes: OCAR_4530

4. 3-Oxopropanoate:NAD+ oxidoreductase (decarboxylating, CoA-acetylating) (MNXR3607_i), EC 1.2.1.-, 1.2.1.18, 1.2.1.27
   CoA + 3-oxopropanoate + NAD(+) ⇌ NADH(2-) + CO(2) + acetyl-CoA(4-)  (intracellular)
   Genes: OCAR_6889 or OCAR_7504 or MetaCyc_GJPZ_1192_MONOMER

5. 3-Oxopropanoate:NADP+ oxidoreductase (decarboxylating, CoA-acetylating) (MNXR5704_i), EC 1.2.1.-, 1.2.1.18
   CO(2) + acetyl-CoA(4-) + NADPH ⇌ CoA + 3-oxopropanoate + NADP(+)  (intracellular)
   Genes: OCAR_6889 or OCAR_7504 or MetaCyc_GJPZ_633_MONOMER

6. L-Alanine:3-oxopropanoate aminotransferase (MNXR738_i), EC 2.6.1.18
   3-oxopropanoate + L-alanine zwitterion ⇌ beta-alanine zwitterion + pyruvate  (intracellular)
   Genes: OCAR_7226 or MetaCyc_GJPZ_887_MONOMER

7. (R)-Pantoate:beta-alanine ligase (AMP-forming) (MNXR4088_i), EC 6.3.2.1
   H(+) + diphosphate(3-) + AMP + (R)-pantothenate ⇌ beta-alanine zwitterion + ATP + (R)-pantoate  (intracellular)
   Genes: OCAR_5759 or MetaCyc_GJPZ_2249_MONOMER

8. 3-aminopropanal:NAD+ oxidoreductase (MNXR938_i), EC 1.2.1.-, 1.2.1.19, 1.2.1.3, 1.2.1.5, 1.2.1.8
   H2O + 3-ammoniopropanal + NAD(+) ⇌ 2 H(+) + NADH(2-) + beta-alanine zwitterion  (intracellular)
   Genes: OCAR_5100

9. beta-alanine:2-oxoglutarate aminotransferase (MNXR32735_i), EC 2.6.1.19, 2.6.1.55
   3-oxopropanoate + L-glutamate ⇌ beta-alanine zwitterion + 2-oxoglutarate  (intracellular)
   Genes: OCAR_7226

10. 4-aminobutanal:NAD+ 1-oxidoreductase (MNXR337_i), EC 1.2.1.-, 1.2.1.19, 1.2.1.3
   H2O + 4-ammoniobutanal + NAD(+) ⇌ 2 H(+) + NADH(2-) + 4-aminobutanoate  (intracellular)
   Genes: OCAR_5100 or MetaCyc_GJPZ_2863_MONOMER

11. 3-hydroxypropanoate:NAD+ oxidoreductase (MNXR161_i), EC 1.1.1.59
   H(+) + NADH(2-) + 3-oxopropanoate ⇌ NAD(+) + 3-hydroxypropanoate  (intracellular)
   Genes: MetaCyc_GJPZ_1407_MONOMER